De Novo Triacylglycerol Biosynthesis TG(10:0/14:0/20:0) (SMP0158604)

Organism: Bos taurus
Category: Metabolite Pathway / Metabolic
Propagated by homology from SMP0026754

Summary
A triglyceride (TG, triacylglycerol, TAG, or triacylglyceride) is an ester derived from glycerol and three fatty acids. Triglycerides are the main constituents of body fat in humans and other animals, as well as vegetable fat. They are also present in the blood to enable the bidirectional transference of adipose fat and blood glucose from the liver, and are a major component of human skin oils. (Wikipedia) De novo biosynthesis of triglycerides is also known as the phosphatidic acid pathway, and it is mainly associated with the liver and adipose tissue. All membrane-localized enzymes are coloured dark green in the image. First, dihydroxyacetone phosphate (or glycerone phosphate) from glycolysis is used by the cytosolic enzyme glycerol-3-phosphate dehydrogenase [NAD(+)] to synthesize sn-glycerol 3-phosphate. Second, the mitochondrial outer membrane enzyme glycerol-3-phosphate acyltransferase esterifies an acyl-group to the sn-1 position of sn-glycerol 3-phosphate to form 1-acyl-sn-glycerol 3-phosphate (lysophosphatidic acid or LPA). The next three steps are localized to the endoplasmic reticulum membrane. The enzyme 1-acyl-sn-glycerol-3-phosphate acyltransferase converts LPA into phosphatidic acid (1,2-diacyl-sn-glycerol 3-phosphate) by esterifying an acyl-group to the sn-2 position of the glycerol backbone. Next, magnesium-dependent phosphatidate phosphatase catalyzes the conversion of phosphatidic acid into diacylglycerol. Last, the enzyme diacylglycerol O-acyltransferase synthesizes triacylglycerol from diacylglycerol and a fatty acyl-CoA.

References
PMID 16305752, PMID 16276094, PMID 11860120, PMID 19393038, PMID 11827942, PMID 12077321